gluconeogenesis I in Escherichia coli O157:H7 str. Sakai
Subsystem of Escherichia_coli_O157:H7_str._Sakai_Metacyc (JunGeng/Microbiota-D3), a genome-scale metabolic model of Escherichia coli O157:H7 str. Sakai. It holds 13 reactions and 20 genes.

reaction | equation | compartment | EC | gene rule | PMID
fructose-1,6-bisphosphatase;fructose 1,6-bisphosphatase;fructose-1,6-biphosphate phosphatase | beta-D-fructose 1,6-bisphosphate + H2O -> beta-D-fructofuranose 6-phosphate + phosphate | system | 3.1.3.11 | phoA [NP_308460.2] or ybhA [NP_308821.1] or yggF [NP_311833.1] or glpX [NP_312877.1] or fbp [NP_313236.1] | -
phosphohexose isomerase;phosphoglucose isomerase;glucose-6-phosphate isomerase;Glucose-6-phosphate isomerase;glucose 6-phosphate isomerase | D-glucose-6-phosphate <-> beta-D-fructofuranose 6-phosphate | system | 5.3.1.9 | pgi [NP_313035.1] | -
fructose-bisphosphate aldolase;fructose-1,6-bisphosphate aldolase;D-fructose-1,6-bisphosphate D-glyceraldehyde-3-phosphate-lyase (glycerone-phosphate-forming);fructose bisphosphate aldolase;D-fructose 1,6-bisphosphate aldolase | beta-D-fructose 1,6-bisphosphate <-> glycerone phosphate + D-glyceraldehyde 3-phosphate | system | 4.1.2.13 | fbaB [NP_310927.2] or fbaA [NP_311823.1] | -
triose phosphate isomerase;D-glyceraldehyde-3-phosphate aldose-ketose-isomerase;triosephosphate isomerase;triose-phosphate isomerase | D-glyceraldehyde 3-phosphate <-> glycerone phosphate | system | 5.3.1.1 | tpiA [NP_312871.1] | -
glyceraldehyde-3-phosphate dehydrogenase;NAD-dependent glyceraldehyde-3-phosphate dehydrogenase;NAD+-dependent glyceraldehyde-3-phosphate dehydrogenase;glyceraldehyde 3-phosphate dehydrogenase | D-glyceraldehyde 3-phosphate + NAD+ + phosphate <-> 3-phospho-D-glyceroyl-phosphate + NADH + H+ | system | 1.2.1.12 | gapC [NP_310049.1] or gapA [NP_310515.1] | -
phosphoglycerate kinase;3-phosphoglycerate kinase | ATP + 3-phospho-D-glycerate <-> ADP + 3-phospho-D-glyceroyl-phosphate | system | 2.7.2.3 | pgk [NP_311824.1] | -
2,3-bisphosphoglycerate-independent phosphoglycerate mutase;2,3-bisphosphoglycerate-dependent phosphoglycerate mutase;cofactor-independent phosphoglycerate mutase | 2-phospho-D-glycerate <-> 3-phospho-D-glycerate | system | 5.4.2.12 | gpmM [NP_312517.1] or ytjC [NP_313380.1] | -
enolase;phosphoglycerate enolase;phosphopyruvate hydratase | 2-phospho-D-glycerate <-> phosphoenolpyruvate + H2O | system | 4.2.1.11 | eno [NP_311666.1] | -
phosphoenolpyruvate synthetase;pyruvate, water dikinase | ATP + pyruvate + H2O <-> AMP + phosphoenolpyruvate + 2 H+ + phosphate | system | 2.7.9.2 | ppsA [NP_310436.1] | -
malic enzyme (NAD);malate dehydrogenase;malate dehydrogenase, NAD-requiring;NAD+-dependent malate dehydrogenase | (S)-malate + NAD+ -> CO2 + NADH + pyruvate | system | 1.1.1.38 | maeA [NP_310110.2] | -
malate dehydrogenase (oxaloacetate-decarboxylating) (NADP+) | (S)-malate + NADP+ -> CO2 + NADPH + pyruvate | system | 1.1.1.40 | maeB [NP_311352.1] | -
malate dehydrogenase;malate dehydrogenase (NAD-linked);malate dehydrogenase (NAD) | (S)-malate + NAD+ <-> NADH + oxaloacetate + H+ | system | 1.1.1.37 | mdh [NP_312136.1] | -
phosphoenolpyruvate carboxykinase (ATP) | ATP + oxaloacetate -> ADP + CO2 + phosphoenolpyruvate | system | 4.1.1.49 | pck [NP_312272.1] | -